One subsystem of Path2Models BMID000000140439, a genome-scale metabolic model of Weeksella virosa (strain ATCC 43766 / DSM 16922 / JCM 21250 / NBRC 16016 / NCTC 11634 / CL345/78): 16 reactions and 14 genes.
The model assigns no subsystems; reactions are grouped by the KEGG pathway of their KEGG reaction, so a group may be only a fragment of its pathway. Arrows are two-way because the pipeline did not curate directions.

1. 2-Acetolactate methylmutase, EC 1.1.1.86, 5.4.99.3
   3-hydroxy-3-methyl-2-oxobutanoate <=> 2-acetyllactate  (intracellular)
   Genes: Weevi_0074

2. pyruvate:pyruvate acetaldehydetransferase (decarboxylating), EC 2.2.1.6, 4.1.3.18
   H(+) + 2 pyruvate <=> CO(2) + 2-acetyllactate  (intracellular)
   Genes: Weevi_0072 or Weevi_0073 or MetaCyc_GHXX_74_MONOMER or MetaCyc_GHXX_73_MONOMER

3. pyruvate:2-oxobutanoate acetaldehydetransferase (decarboxylating), EC 2.2.1.6, 4.1.3.18
   H(+) + 2-oxobutanoate + pyruvate <=> (S)-2-hydroxy-2-ethyl-3-oxobutanoate + CO(2)  (intracellular)
   Genes: Weevi_0072 or Weevi_0073 or MetaCyc_GHXX_74_MONOMER or MetaCyc_GHXX_73_MONOMER

4. (S)-2-Aceto-2-hydroxybutanoate:NADP+ oxidoreductase (isomerizing), EC 1.1.1.86, 5.4.99.3
   (S)-2-hydroxy-2-ethyl-3-oxobutanoate <=> (R)-3-hydroxy-3-methyl-2-oxopentanoate  (intracellular)
   Genes: Weevi_0074

5. (R)-2,3-Dihydroxy-3-methylpentanoate:NADP+ oxidoreductase (isomerizing), EC 1.1.1.86
   H(+) + (R)-3-hydroxy-3-methyl-2-oxopentanoate + NADPH <=> (2R,3R)-2,3-dihydroxy-3-methylpentanoate + NADP(+)  (intracellular)
   Genes: Weevi_0074

6. (R)-2,3-Dihydroxy-3-methylpentanoate hydro-lyase, EC 4.2.1.9
   H2O + (S)-3-methyl-2-oxovalerate <=> (2R,3R)-2,3-dihydroxy-3-methylpentanoate  (intracellular)
   Genes: Weevi_0071 or MetaCyc_GHXX_72_MONOMER

7. (R)-2,3-Dihydroxy-3-methylbutanoate:NADP+ oxidoreductase (isomerizing), EC 1.1.1.86
   H(+) + 3-hydroxy-3-methyl-2-oxobutanoate + NADPH <=> NADP(+) + 2,3-dihydroxy-3-methylbutanoate  (intracellular)
   Genes: Weevi_0074

8. 2,3-Dihydroxy-3-methylbutanoate hydro-lyase, EC 4.2.1.9
   2,3-dihydroxy-3-methylbutanoate <=> H2O + 3-methyl-2-oxobutanoate  (intracellular)
   Genes: Weevi_0071 or MetaCyc_GHXX_72_MONOMER

9. L-Valine:2-oxoglutarate aminotransferase, EC 2.6.1.42, 2.6.1.6
   3-methyl-2-oxobutanoate + L-glutamate <=> L-valine zwitterion + 2-oxoglutarate  (intracellular)
   Genes: Weevi_0070 or Weevi_1505 or Weevi_1645 or MetaCyc_GHXX_71_MONOMER or MetaCyc_GHXX_1564_MONOMER

10. L-Isoleucine:2-oxoglutarate aminotransferase, EC 2.6.1.42, 2.6.1.67
   2-oxoglutarate + L-isoleucine zwitterion <=> (S)-3-methyl-2-oxovalerate + L-glutamate  (intracellular)
   Genes: Weevi_0070 or Weevi_1505 or Weevi_1645 or MetaCyc_GHXX_71_MONOMER or MetaCyc_GHXX_1564_MONOMER

11. L-Isoleucine:NAD+ oxidoreductase(deaminating), EC 1.4.1.9
   H2O + L-isoleucine zwitterion + NAD(+) <=> H(+) + NADH(2-) + NH4(+) + (S)-3-methyl-2-oxovalerate  (intracellular)
   Genes: Weevi_0070 or Weevi_1505 or Weevi_1645

12. L-leucine:NAD+ oxidoreductase (deaminating), EC 1.4.1.9
   H(+) + NADH(2-) + NH4(+) + 4-methyl-2-oxopentanoate <=> L-leucine zwitterion + H2O + NAD(+)  (intracellular)
   Genes: Weevi_0070 or Weevi_1505 or Weevi_1645

13. L-Leucine:2-oxoglutarate aminotransferase, EC 2.6.1.42, 2.6.1.6, 2.6.1.67
   4-methyl-2-oxopentanoate + L-glutamate <=> L-leucine zwitterion + 2-oxoglutarate  (intracellular)
   Genes: Weevi_0070 or Weevi_1505 or Weevi_1645 or MetaCyc_GHXX_71_MONOMER or MetaCyc_GHXX_1564_MONOMER

14. L-Valine:NAD+ oxidoreductase(deaminating), EC 1.4.1.23, 1.4.1.9
   H(+) + NADH(2-) + NH4(+) + 3-methyl-2-oxobutanoate <=> L-valine zwitterion + H2O + NAD(+)  (intracellular)
   Genes: Weevi_0070 or Weevi_1505 or Weevi_1645

15. L-Valine:pyruvate aminotransferase, EC 2.6.1.66
   3-methyl-2-oxobutanoate + L-alanine zwitterion <=> L-valine zwitterion + pyruvate  (intracellular)
   Genes: Weevi_0070 or Weevi_1505 or Weevi_1645

16. L-threonine ammonia-lyase (2-oxobutanoate-forming), EC 4.3.1.19
   NH4(+) + 2-oxobutanoate <=> L-threonine zwitterion  (intracellular)
   Genes: Weevi_0075 or MetaCyc_GHXX_76_MONOMER

Genes: Weevi_0075, MetaCyc_GHXX_76_MONOMER, Weevi_0070, Weevi_1505, Weevi_1645, MetaCyc_GHXX_71_MONOMER, MetaCyc_GHXX_1564_MONOMER, Weevi_0074, Weevi_0071, MetaCyc_GHXX_72_MONOMER, Weevi_0072, Weevi_0073, MetaCyc_GHXX_74_MONOMER, MetaCyc_GHXX_73_MONOMER

Subsystem: Valine, leucine and isoleucine biosynthesis